Cardiolipin Biosynthesis CL(10:0/16:0/a-21:0/i-21:0) (SMP0178281, PW179973)

Organism: Homo sapiens
Category: Metabolic

Summary:
Cardiolipin (CL) is an important component of the inner mitochondrial membrane where it constitutes about 20% of the total lipid composition. It is essential for the optimal function of numerous enzymes that are involved in mitochondrial energy metabolism (Wikipedia). Cardiolipin biosynthesis occurs mainly in the mitochondria, but there also exists an alternative synthesis route for CDP-diacylglycerol that takes place in the endoplasmic reticulum. This second route may supplement this pathway. All membrane-localized enzymes are coloured dark green in the image. First, dihydroxyacetone phosphate (or glycerone phosphate) from glycolysis is used by the cytosolic enzyme glycerol-3-phosphate dehydrogenase [NAD(+)] to synthesize sn-glycerol 3-phosphate. Second, the mitochondrial outer membrane enzyme glycerol-3-phosphate acyltransferase esterifies an acyl-group to the sn-1 position of sn-glycerol 3-phosphate to form 1-acyl-sn-glycerol 3-phosphate (lysophosphatidic acid or LPA). Third, the enzyme 1-acyl-sn-glycerol-3-phosphate acyltransferase converts LPA into phosphatidic acid (PA or 1,2-diacyl-sn-glycerol 3-phosphate) by esterifying an acyl-group to the sn-2 position of the glycerol backbone. PA is then transferred to the inner mitochondrial membrane to continue cardiolipin synthesis. Fourth, magnesium-dependent phosphatidate cytidylyltransferase catalyzes the conversion of PA into CDP-diacylglycerol. Fifth, CDP-diacylglycerol--glycerol-3-phosphate 3-phosphatidyltransferase synthesizes phosphatidylglycerophosphate (PGP). Sixth, phosphatidylglycerophosphatase and protein-tyrosine phosphatase dephosphorylates PGP to form phosphatidylglycerol (PG). Last, cardiolipin synthase catalyzes the synthesis of cardiolipin by transferring a phosphatidyl group from a second CDP-diacylglycerol to PG. It requires a divalent metal cation cofactor.

Reactions among these elements:
1. Dihydroxyacetone phosphate + NADH => Glycerol 3-phosphate + NAD; enzyme: Glycerol-3-phosphate dehydrogenase [NAD(+)], cytoplasmic (GPD1)
2. Decanoyl-CoA + Glycerol 3-phosphate => Coenzyme A + LysoPA(10:0/0:0); enzyme: Glycerol-3-phosphate acyltransferase (GPAM), glycerol-3-phosphate acyltransferase

Proteins:
Glycerol-3-phosphate dehydrogenase [NAD(+)], cytoplasmic (GPD1, P21695); 1-Acyl-sn-glycerol-3-phosphate acyltransferase epsilon (AGPAT5, Q9NUQ2); Phosphatidate cytidylyltransferase 2 (CDS2, O95674); CDP-diacylglycerol--glycerol-3-phosphate 3-phosphatidyltransferase, mitochondrial (PGS1, Q32NB8); Phosphatidylglycerophosphatase and protein-tyrosine phosphatase 1 (PTPMT1, Q8WUK0); Cardiolipin synthase (CRLS1, Q9UJA2); Glycerol-3-phosphate acyltransferase

Genes in the diagram:
GPAM

Metabolites:
CDP-DG(10:0/16:0); CDP-DG(a-21:0/i-21:0); Coenzyme A; Cytidine monophosphate; Cytidine triphosphate; Decanoyl-CoA; Dihydroxyacetone phosphate; Glycerol 3-phosphate; Hydrogen Ion; LysoPA(10:0/0:0); NAD; NADH; PA(10:0/16:0); PG(16:0/16:0); PGP(10:0/16:0); Phosphate; Pyrophosphate; Water

References:
PMID 16678169, PMID 21173190, PMID 22409430, PMID 18238778, PMID 24549054, PMID 7772607, PMID 14702039, PMID 17974005